Threonine and Lysine Metabolism in an organism or community that the file does not name
Subsystem of ModelinRefCondition_csn_c (bgoli/cbmpy-dev), a genome-scale metabolic model of an organism or community that the file does not name. It holds 10 reactions.
The model file names no subsystems; reactions are grouped by the subsystem or pathway that their identifiers have in BiGG, VMH, KEGG or MetaCyc, so a group may be only a fragment of its pathway.

- ATP + L-Homoserine → ADP + H+ + O-Phospho-L-homoserine in the cytosol. homoserine kinase (EC 2.7.1.39), no gene assigned.
- H2O + O-Phospho-L-homoserine → Phosphate + L-Threonine in the cytosol. threonine synthase (EC 4.2.3.1), no gene assigned.
- H2O + N-Succinyl-LL-2,6-diaminoheptanedioate → LL-2,6-Diaminoheptanedioate + Succinate in the cytosol. succinyl-diaminopimelate desuccinylase (EC 3.5.1.18), no gene assigned.
- LL-2,6-Diaminoheptanedioate ⇌ meso-2,6-Diaminoheptanedioate in the cytosol. diaminopimelate epimerase (EC 5.1.1.7), no gene assigned.
- H+ + meso-2,6-Diaminoheptanedioate → CO2 + L-Lysine in the cytosol. diaminopimelate decarboxylase (EC 4.1.1.20), no gene assigned.
- H+ + L-Lysine → CO2 + 1,5-Diaminopentane in the cytosol. lysine decarboxylase (EC 4.1.1.18), no gene assigned.
- 2-Oxoglutarate + N-Succinyl-LL-2,6-diaminoheptanedioate ⇌ L-Glutamate + N-Succinyl-2-L-amino-6-oxoheptanedioate in the cytosol. succinyldiaminopimelate transaminase (EC 2.6.1.17), no gene assigned.
- Pyruvate + L-Aspartate 4-semialdehyde → H+ + 2 H2O + 2,3-Dihydrodipicolinate in the cytosol. dihydrodipicolinate synthase, no gene assigned.
- H+ + Nicotinamide adenine dinucleotide phosphate - reduced + 2,3-Dihydrodipicolinate → Nicotinamide adenine dinucleotide phosphate + 2,3,4,5-Tetrahydrodipicolinate in the cytosol. dihydrodipicolinate reductase (NADPH) (EC 1.3.1.26), no gene assigned.
- H2O + 2,3,4,5-Tetrahydrodipicolinate + Succinyl-CoA → Coenzyme A + N-Succinyl-2-L-amino-6-oxoheptanedioate in the cytosol. tetrahydrodipicolinate succinylase (EC 2.3.1.117), no gene assigned.